Aromatic Acid Breakdown in an organism or community that the file does not name
Subsystem of NT5042 (franciscozorrilla/melanie_screen_GEMs), a genome-scale metabolic model of an organism or community that the file does not name. It holds 3 reactions and 2 genes.
The model file names no subsystems; reactions are grouped by the subsystem or pathway that their identifiers have in BiGG, VMH, KEGG or MetaCyc, so a group may be only a fragment of its pathway.

reaction | equation | compartment | EC | gene rule | PMID
3HOXPACt2pp: HPA permease | H+ [periplasm] + 3 Hydroxyphenylacetic acid [periplasm] -> H+ [cytosol] + 3 Hydroxyphenylacetic acid [cytosol] | several | - | NC_014334_2_1645 | -
3HPAOX: HPA monooxygenase | H+ + NADH + O2 + 3 Hydroxyphenylacetic acid -> H2O + NAD+ + 3-4-Dihydroxyphenylacetate | cytosol | 1.14.14.9 | - | -
PACt1: Phenylacetic acid transport via outer membrane porin | Phenylacetic acid [extracellular space] <-> Phenylacetic acid [periplasm] | several | - | NC_014334_2_2089 | -